A KEGG organism pathway
Organism: Chryseobacterium fluminis (Prokaryotes > Bacteria > Bacteroidota > Chryseobacterium)
Projected from a reference pathway through KEGG orthologs, so not all of it need apply to this organism.

Reaction sequence 1
Step 1: ADP => dADP. dADP + Thioredoxin disulfide + H2O <=> Thioredoxin + ADP (R02017, EC 1.17.4.1). Catalysed by ribonucleoside-diphosphate reductase alpha chain: ODZ84_09205; ribonucleoside-diphosphate reductase beta chain: ODZ84_09200.
Step 2: dADP <=> dATP. ATP + dADP <=> ADP + dATP (R01137, EC 2.7.4.6). Catalysed by nucleoside-diphosphate kinase: ODZ84_00750.
Step 3: New starting compound: GDP => dGDP. dGDP + Thioredoxin disulfide + H2O <=> GDP + Thioredoxin (R02019, EC 1.17.4.1). Catalysed by ribonucleoside-diphosphate reductase alpha chain: ODZ84_09205; ribonucleoside-diphosphate reductase beta chain: ODZ84_09200.
Step 4: dGDP <=> dGTP. ATP + dGDP <=> ADP + dGTP (R01857, EC 2.7.4.6). Catalysed by nucleoside-diphosphate kinase: ODZ84_00750.
Step 5: New starting compound: CDP => dCDP. dCDP + Thioredoxin disulfide + H2O <=> Thioredoxin + CDP (R02024, EC 1.17.4.1). Catalysed by ribonucleoside-diphosphate reductase alpha chain: ODZ84_09205; ribonucleoside-diphosphate reductase beta chain: ODZ84_09200.
Step 6: dCDP <=> dCTP. ATP + dCDP <=> ADP + dCTP (R02326, EC 2.7.4.6). Catalysed by nucleoside-diphosphate kinase: ODZ84_00750.
Step 7: New starting compound: UDP <=> dUDP. dUDP + Thioredoxin disulfide + H2O <=> Thioredoxin + UDP (R02018, EC 1.17.4.1). Catalysed by ribonucleoside-diphosphate reductase alpha chain: ODZ84_09205; ribonucleoside-diphosphate reductase beta chain: ODZ84_09200.
Step 8: dUDP <=> dUTP. ATP + dUDP <=> ADP + dUTP (R02331, EC 2.7.4.6). Catalysed by nucleoside-diphosphate kinase: ODZ84_00750.

Reaction sequence 2
Step 1: IMP => Xanthosine 5'-phosphate. IMP + NAD+ + H2O <=> Xanthosine 5'-phosphate + NADH + H+ (R01130, EC 1.1.1.205). Catalysed by IMP dehydrogenase: guaB (ODZ84_12170).
Step 2: Xanthosine 5'-phosphate => GMP. ATP + Xanthosine 5'-phosphate + Ammonia <=> AMP + Diphosphate + GMP (R01230, EC 6.3.5.2). Catalysed by GMP synthase (glutamine-hydrolysing): guaA (ODZ84_22020). Alternatively: ATP + Xanthosine 5'-phosphate + L-Glutamine + H2O <=> AMP + Diphosphate + GMP + L-Glutamate (R01231, EC 6.3.5.2). Catalysed by GMP synthase (glutamine-hydrolysing): guaA.
Step 3: GMP <=> GDP. ATP + GMP <=> ADP + GDP (R00332, EC 2.7.4.8). Catalysed by guanylate kinase: gmk (ODZ84_10215).
Step 4: GDP <=> GTP. ATP + GDP <=> ADP + GTP (R00330, EC 2.7.4.6). Catalysed by nucleoside-diphosphate kinase: ODZ84_00750.

Reaction sequence 3
Step 1: UMP <=> UDP. ATP + UMP <=> ADP + UDP (R00158, EC 2.7.4.22). Catalysed by uridylate kinase: pyrH (ODZ84_01600).
Step 2: UDP <=> UTP. ATP + UDP <=> ADP + UTP (R00156, EC 2.7.4.6). Catalysed by nucleoside-diphosphate kinase: ODZ84_00750.
Step 3: UTP => CTP. ATP + UTP + Ammonia <=> ADP + Orthophosphate + CTP (R00571, EC 6.3.4.2). Catalysed by CTP synthase: ODZ84_11105. Alternatively: ATP + UTP + L-Glutamine + H2O <=> ADP + Orthophosphate + CTP + L-Glutamate (R00573, EC 6.3.4.2). Catalysed by CTP synthase: ODZ84_11105.
Step 4: CTP <=> CDP. ATP + CDP <=> ADP + CTP (R00570, EC 2.7.4.6). Catalysed by nucleoside-diphosphate kinase: ODZ84_00750.

Reaction sequence 4
Step 1: IMP => N6-(1,2-Dicarboxyethyl)-AMP. GTP + IMP + L-Aspartate <=> GDP + Orthophosphate + N6-(1,2-Dicarboxyethyl)-AMP (R01135, EC 6.3.4.4). Catalysed by adenylosuccinate synthase: ODZ84_14015, ODZ84_20035.
Step 2: N6-(1,2-Dicarboxyethyl)-AMP => AMP. N6-(1,2-Dicarboxyethyl)-AMP <=> Fumarate + AMP (R01083, EC 4.3.2.2). Catalysed by adenylosuccinate lyase: purB (ODZ84_04695).
Step 3: AMP <=> ADP. ATP + AMP <=> 2 ADP (R00127, EC 2.7.4.3). Catalysed by adenylate kinase: ODZ84_20005.
Step 4: ADP <=> ATP. ATP + NDP <=> ADP + Nucleoside triphosphate (R00331, EC 2.7.4.6). Catalysed by nucleoside-diphosphate kinase: ODZ84_00750.

Reaction sequence 5 (genes listed for only part of it)
Step 1: UDP <=> dUDP. Reaction R02018 (ODZ84_09205, ODZ84_09200), as in step 7 of reaction sequence 1.
Step 2: dUDP <=> dUTP. Reaction R02331 (ODZ84_00750), as in step 8 of reaction sequence 1.
Step 3: dUTP => dUMP. Reaction R02100. No gene is listed for this step.
Step 4: dUMP => dTMP. dUMP + 5,10-Methylenetetrahydrofolate <=> Dihydrofolate + dTMP (R02101, EC 2.1.1.45). Catalysed by thymidylate synthase: ODZ84_08280.
Step 5: dTMP => dTDP. Reaction R02094. No gene is listed for this step.
Step 6: dTDP <=> dTTP. ATP + dTDP <=> ADP + dTTP (R02093, EC 2.7.4.6). Catalysed by nucleoside-diphosphate kinase: ODZ84_00750.

Reaction sequence 6 (genes listed for only part of it)
Step 1: AMP => IMP. Reaction R00181. No gene is listed for this step.
Step 2: IMP => Inosine. IMP + H2O <=> Inosine + Orthophosphate (R01126, EC 3.1.3.5). Catalysed by 5'-nucleotidase: ODZ84_18685; 5'/3'-nucleotidase: surE (ODZ84_14240).
Step 3: From the substrate of step 1: AMP => Adenosine. AMP + H2O <=> Adenosine + Orthophosphate (R00183, EC 3.1.3.5). Catalysed by 5'-nucleotidase: ODZ84_18685; 5'/3'-nucleotidase: surE.
Step 4: Adenosine => Inosine. Reaction R01560. No gene is listed for this step.
Step 5: Inosine <=> Hypoxanthine. Inosine + Orthophosphate <=> Hypoxanthine + alpha-D-Ribose 1-phosphate (R01863, EC 2.4.2.1). Catalysed by purine-nucleoside phosphorylase: ODZ84_11295; purine-nucleoside phosphorylase: deoD (ODZ84_18370).
Step 6: Hypoxanthine => Xanthine. Hypoxanthine + NAD+ + H2O <=> Xanthine + NADH + H+ (R01768, EC 1.17.1.4). Catalysed by xanthine dehydrogenase YagR molybdenum-binding subunit: ODZ84_06570, ODZ84_06585; xanthine dehydrogenase YagS FAD-binding subunit: ODZ84_06575, ODZ84_06590; xanthine dehydrogenase YagT iron-sulfur-binding subunit: ODZ84_06580, ODZ84_06595.
Step 7: Xanthine => Urate. Xanthine + NAD+ + H2O <=> Urate + NADH + H+ (R02103, EC 1.17.1.4). Catalysed by xanthine dehydrogenase YagR molybdenum-binding subunit: ODZ84_06570, ODZ84_06585; xanthine dehydrogenase YagS FAD-binding subunit: ODZ84_06575, ODZ84_06590; xanthine dehydrogenase YagT iron-sulfur-binding subunit: ODZ84_06580, ODZ84_06595.

Reaction sequence 7 (genes listed for only part of it)
Step 1: GMP => Guanosine. GMP + H2O <=> Guanosine + Orthophosphate (R01227, EC 3.1.3.5). Catalysed by 5'-nucleotidase: ODZ84_18685; 5'/3'-nucleotidase: surE.
Step 2: Guanosine <=> Guanine. Guanosine + Orthophosphate <=> Guanine + alpha-D-Ribose 1-phosphate (R02147, EC 2.4.2.1). Catalysed by purine-nucleoside phosphorylase: ODZ84_11295; purine-nucleoside phosphorylase: deoD.
Step 3: Guanine => Xanthine. Reaction R01676. No gene is listed for this step.
Step 4: Xanthine => Urate. Reaction R02103 (ODZ84_06570, ODZ84_06585, ODZ84_06575, ODZ84_06590, ODZ84_06580, ODZ84_06595), as in step 7 of reaction sequence 6.

Further reactions
Adenine <=> AMP. AMP + Diphosphate <=> Adenine + 5-Phospho-alpha-D-ribose 1-diphosphate (R00190, EC 2.4.2.7). Catalysed by adenine phosphoribosyltransferase: ODZ84_14810.
Hypoxanthine => IMP. IMP + Diphosphate <=> Hypoxanthine + 5-Phospho-alpha-D-ribose 1-diphosphate (R01132, EC 2.4.2.8). Catalysed by hypoxanthine phosphoribosyltransferase: hpt (ODZ84_20010).
GMP => IMP. IMP + Ammonia + NADP+ <=> GMP + NADPH + H+ (R01134, EC 1.7.1.7). Catalysed by GMP reductase: ODZ84_14220.
dGTP => Deoxyguanosine. dGTP + H2O <=> Deoxyguanosine + Triphosphate (R01856, EC 3.1.5.1). Catalysed by dGTPase: ODZ84_04290.
dGMP => Deoxyguanosine. dGMP + H2O <=> Deoxyguanosine + Orthophosphate (R01968, EC 3.1.3.5). Catalysed by 5'-nucleotidase: ODZ84_18685; 5'/3'-nucleotidase: surE.
Deoxyguanosine <=> Guanine. Deoxyguanosine + Orthophosphate <=> Guanine + 2-Deoxy-D-ribose 1-phosphate (R01969, EC 2.4.2.1). Catalysed by purine-nucleoside phosphorylase: ODZ84_11295; purine-nucleoside phosphorylase: deoD.
Guanine => GMP. GMP + Diphosphate <=> Guanine + 5-Phospho-alpha-D-ribose 1-diphosphate (R01229, EC 2.4.2.8). Catalysed by hypoxanthine phosphoribosyltransferase: hpt.
dGMP <=> dGDP. ATP + dGMP <=> ADP + dGDP (R02090, EC 2.7.4.8). Catalysed by guanylate kinase: gmk.
Uracil => UMP. UMP + Diphosphate <=> Uracil + 5-Phospho-alpha-D-ribose 1-diphosphate (R00966, EC 2.4.2.9). Catalysed by uracil phosphoribosyltransferase: upp (ODZ84_09655).
UMP => Uridine. UMP + H2O <=> Uridine + Orthophosphate (R00963, EC 3.1.3.5). Catalysed by 5'-nucleotidase: ODZ84_18685; 5'/3'-nucleotidase: surE.
Uridine => UMP. ATP + Uridine <=> ADP + UMP (R00964, EC 2.7.1.48). Catalysed by uridine kinase: udk (ODZ84_03005).
Uridine => UMP. GTP + Uridine <=> GDP + UMP (R00968, EC 2.7.1.48). Catalysed by uridine kinase: udk.
Uridine <=> Uracil. Uridine + Orthophosphate <=> Uracil + alpha-D-Ribose 1-phosphate (R01876, EC 2.4.2.3). Catalysed by uridine phosphorylase: ODZ84_01005.
CMP => Cytidine. CMP + H2O <=> Cytidine + Orthophosphate (R00511, EC 3.1.3.5). Catalysed by 5'-nucleotidase: ODZ84_18685; 5'/3'-nucleotidase: surE.
Cytidine => CMP. ATP + Cytidine <=> ADP + CMP (R00513, EC 2.7.1.48). Catalysed by uridine kinase: udk.
CMP <=> CDP. ATP + CMP <=> ADP + CDP (R00512, EC 2.7.4.25). Catalysed by CMP/dCMP kinase: cmk (ODZ84_01590).
Cytidine => CMP. GTP + Cytidine <=> GDP + CMP (R00517, EC 2.7.1.48). Catalysed by uridine kinase: udk.
Cytidine => Uridine. Cytidine + H2O <=> Uridine + Ammonia (R01878, EC 3.5.4.5). Catalysed by cytidine deaminase: ODZ84_08400.
dCMP => dUMP. dCMP + H2O <=> dUMP + Ammonia (R01663, EC 3.5.4.12). Catalysed by dCMP deaminase: ODZ84_12725.
dUMP => Deoxyuridine. dUMP + H2O <=> Deoxyuridine + Orthophosphate (R02102, EC 3.1.3.5). Catalysed by 5'-nucleotidase: ODZ84_18685; 5'/3'-nucleotidase: surE.
Deoxyuridine => dUMP. ATP + Deoxyuridine <=> ADP + dUMP (R02099, EC 2.7.1.21). Catalysed by thymidine kinase: ODZ84_14195.
dCMP => Deoxycytidine. dCMP + H2O <=> Deoxycytidine + Orthophosphate (R01664, EC 3.1.3.5). Catalysed by 5'-nucleotidase: ODZ84_18685; 5'/3'-nucleotidase: surE.
Deoxycytidine => dCMP. ATP + Deoxycytidine <=> ADP + dCMP (R01666, EC 2.7.1.74). Catalysed by deoxyadenosine/deoxycytidine kinase: ODZ84_04750.
dCMP <=> dCDP. ATP + dCMP <=> ADP + dCDP (R01665, EC 2.7.4.25). Catalysed by CMP/dCMP kinase: cmk.
Deoxycytidine => Deoxyuridine. Deoxycytidine + H2O <=> Deoxyuridine + Ammonia (R02485, EC 3.5.4.5). Catalysed by cytidine deaminase: ODZ84_08400.
dTMP => Thymidine. dTMP + H2O <=> Thymidine + Orthophosphate (R01569, EC 3.1.3.5). Catalysed by 5'-nucleotidase: ODZ84_18685; 5'/3'-nucleotidase: surE.
Thymidine => dTMP. ATP + Thymidine <=> ADP + dTMP (R01567, EC 2.7.1.21). Catalysed by thymidine kinase: ODZ84_14195.
dTTP => dTMP. dTTP + H2O <=> dTMP + Diphosphate (R11323, EC 3.6.1.-). Catalysed by nucleoside triphosphate pyrophosphatase: ODZ84_14100.
Adenosine <=> Adenine. Adenosine + Orthophosphate <=> Adenine + alpha-D-Ribose 1-phosphate (R01561, EC 2.4.2.1). Catalysed by purine-nucleoside phosphorylase: ODZ84_11295; purine-nucleoside phosphorylase: deoD.
Xanthine => Xanthosine 5'-phosphate. Xanthosine 5'-phosphate + Diphosphate <=> Xanthine + 5-Phospho-alpha-D-ribose 1-diphosphate (R02142, EC 2.4.2.8). Catalysed by hypoxanthine phosphoribosyltransferase: hpt.
Xanthosine 5'-phosphate => Xanthosine. Xanthosine 5'-phosphate + H2O <=> Xanthosine + Orthophosphate (R02719, EC 3.1.3.5). Catalysed by 5'-nucleotidase: ODZ84_18685; 5'/3'-nucleotidase: surE.
Xanthosine <=> Xanthine. Xanthosine + Orthophosphate <=> Xanthine + alpha-D-Ribose 1-phosphate (R02297, EC 2.4.2.1). Catalysed by purine-nucleoside phosphorylase: ODZ84_11295; purine-nucleoside phosphorylase: deoD.
UTP => UMP. UTP + H2O <=> UMP + Diphosphate (R00662, EC 3.6.1.-). Catalysed by nucleoside triphosphate pyrophosphatase: ODZ84_14100.
CTP => CMP. CTP + H2O <=> CMP + Diphosphate (R00515, EC 3.6.1.-). Catalysed by nucleoside triphosphate pyrophosphatase: ODZ84_14100.
XTP => Xanthosine 5'-phosphate. XTP + H2O <=> Xanthosine 5'-phosphate + Diphosphate (R02720, EC 3.6.1.66). Catalysed by XTP/dITP diphosphohydrolase: rdgB (ODZ84_21080).
dIDP <=> dITP. ATP + dIDP <=> ADP + dITP (R03530, EC 2.7.4.6). Catalysed by nucleoside-diphosphate kinase: ODZ84_00750.
dITP => 2'-Deoxyinosine 5'-phosphate. dITP + H2O <=> 2'-Deoxyinosine 5'-phosphate + Diphosphate (R03531, EC 3.6.1.66). Catalysed by XTP/dITP diphosphohydrolase: rdgB.
2'-Deoxyinosine 5'-phosphate => Deoxyinosine. 2'-Deoxyinosine 5'-phosphate + H2O <=> Deoxyinosine + Orthophosphate (R12958, EC 3.1.3.5). Catalysed by 5'-nucleotidase: ODZ84_18685; 5'/3'-nucleotidase: surE.
Deoxyinosine <=> Hypoxanthine. Deoxyinosine + Orthophosphate <=> Hypoxanthine + 2-Deoxy-D-ribose 1-phosphate (R02748, EC 2.4.2.1). Catalysed by purine-nucleoside phosphorylase: ODZ84_11295; purine-nucleoside phosphorylase: deoD.
IDP <=> ITP. ATP + IDP <=> ADP + ITP (R00722, EC 2.7.4.6). Catalysed by nucleoside-diphosphate kinase: ODZ84_00750.
dAMP <=> dADP. ATP + dAMP <=> ADP + dADP (R01547, EC 2.7.4.3). Catalysed by adenylate kinase: ODZ84_20005.
dAMP => Deoxyadenosine. dAMP + H2O <=> Deoxyadenosine + Orthophosphate (R02088, EC 3.1.3.5). Catalysed by 5'-nucleotidase: ODZ84_18685; 5'/3'-nucleotidase: surE.
Deoxyadenosine => dAMP. ATP + Deoxyadenosine <=> ADP + dAMP (R02089, EC 2.7.1.76). Catalysed by deoxyadenosine/deoxycytidine kinase: ODZ84_04750.
Deoxyadenosine <=> Adenine. Deoxyadenosine + Orthophosphate <=> Adenine + 2-Deoxy-D-ribose 1-phosphate (R02557, EC 2.4.2.1). Catalysed by purine-nucleoside phosphorylase: ODZ84_11295; purine-nucleoside phosphorylase: deoD.

The pathway described above: Nucleotide metabolism - Chryseobacterium fluminis
KEGG pathway cflu01232
Class: Pathway map

Modules complete in this genome
Adenine ribonucleotide biosynthesis, IMP => ADP,ATP (M00049)
Guanine ribonucleotide biosynthesis, IMP => GDP,GTP (M00050)
Pyrimidine ribonucleotide biosynthesis, UMP => UDP/UTP,CDP/CTP (M00052)
Deoxyribonucleotide biosynthesis, ADP/GDP/CDP/UDP => dATP/dGTP/dCTP/dUTP (M00053)
